Phosphatidylcholine/Phosphatidylethanolamine Biosynthesis PC(14:0/20:5(5Z,8Z,11Z,14Z,17Z)) | PE(14:0/20:5(5Z,8Z,11Z,14Z,17Z)) (SMP0100138, PW101165)

Organism: Caenorhabditis elegans
Category: Metabolite Pathway / Metabolic

Reactions:
1. Ethanolamine + Adenosine triphosphate => Adenosine diphosphate + Hydrogen Ion + O-Phosphoethanolamine; catalysed by Putative choline kinase B3 (ckb-3); EC 2.7.1.82
2. Cytidine triphosphate + O-Phosphoethanolamine => CDP-Ethanolamine + Pyrophosphate; catalysed by Phosphocholine CYtidylylTransferase (pcyt-2.1); EC 2.7.7.14
3. CDP-Ethanolamine + DG(14:0/20:5(5Z,8Z,11Z,14Z,17Z)/0:0) => Cytidine monophosphate + PE(14:0/20:5(5Z,8Z,11Z,14Z,17Z)); catalysed by Choline/EthanolaminePhosphoTransferase (cept-1)
4. Transport: PE(14:0/20:5(5Z,8Z,11Z,14Z,17Z)) [Endoplasmic Reticulum Membrane] => PE(14:0/20:5(5Z,8Z,11Z,14Z,17Z)) [Mitochondrial Inner Membrane]
5. Transport: PS(14:0/20:5(5Z,8Z,11Z,14Z,17Z)) [Endoplasmic Reticulum Membrane] => PS(14:0/20:5(5Z,8Z,11Z,14Z,17Z)) [Mitochondrial Inner Membrane]
6. PS(14:0/20:5(5Z,8Z,11Z,14Z,17Z)) => Carbon dioxide + PE(14:0/20:5(5Z,8Z,11Z,14Z,17Z)); catalysed by Phosphatidylserine decarboxylase proenzyme, mitochondrial (psd-1)
7. Choline + Adenosine triphosphate => Adenosine diphosphate + Phosphorylcholine; catalysed by Putative choline kinase B3 (ckb-3)
8. Cytidine triphosphate + Phosphorylcholine => CDP-Choline + Pyrophosphate; catalysed by Putative choline-phosphate cytidylyltransferase (pcyt-1); EC 2.7.7.15
9. DG(14:0/20:5(5Z,8Z,11Z,14Z,17Z)/0:0) + CDP-Choline => Cytidine monophosphate + Hydrogen Ion + PC(14:0/20:5(5Z,8Z,11Z,14Z,17Z)); catalysed by Choline/EthanolaminePhosphoTransferase (cept-1)
10. L-Serine + PC(14:0/20:5(5Z,8Z,11Z,14Z,17Z)) => Choline + PS(14:0/20:5(5Z,8Z,11Z,14Z,17Z)); catalysed by PhosphatidylSerine SYnthase (pssy-1); EC 2.7.8.-

Proteins:
PhosphatidylSerine SYnthase (pssy-1, Q09643); Phosphocholine CYtidylylTransferase (pcyt-2.1, X5LPX5); Putative choline-phosphate cytidylyltransferase (pcyt-1, P49583); Phosphatidylserine decarboxylase proenzyme, mitochondrial (psd-1, Q10949); Choline/EthanolaminePhosphoTransferase (cept-1, G5EC09); Putative choline kinase B3 (ckb-3, P46560)

Metabolites:
Adenosine diphosphate; Adenosine triphosphate; CDP-Choline; CDP-Ethanolamine; Carbon dioxide; Choline; Cytidine monophosphate; Cytidine triphosphate; DG(14:0/20:5(5Z,8Z,11Z,14Z,17Z)/0:0); Ethanolamine; Hydrogen Ion; L-Serine; O-Phosphoethanolamine; PC(14:0/20:5(5Z,8Z,11Z,14Z,17Z)); PE(14:0/20:5(5Z,8Z,11Z,14Z,17Z)); PS(14:0/20:5(5Z,8Z,11Z,14Z,17Z)); Phosphorylcholine; Pyrophosphate

Summary:
Phosphatidylcholines (PC) are a class of phospholipids that incorporate a phosphocholine headgroup into a diacylglycerol backbone. They are the most abundant phospholipid in eukaryotic cell membranes and has both structural and signalling roles. In eukaryotes, there exist two phosphatidylcholine biosynthesis pathways: the Kennedy pathway and the methylation pathway. The Kennedy pathway begins with the direct phosphorylation of free choline into phosphocholine followed by conversion into CDP-choline and subsequently phosphatidylcholine. It is the major synthesis route in animals. In the visualization, all enzymes that are dark green in colour are membrane-localized. The first reaction of the Kennedy pathway involves the cytosol-localized enzyme choline/ethanolamine kinase catalyzing the conversion of choline into phosphocholine. Second, choline-phosphate cytidylyltransferase, localized to the endoplasmic reticulum membrane, catalyzes the conversion of phosphocholine to CDP-choline. Last, choline/ethanolaminephosphotransferase catalyzes phosphatidylcholine biosynthesis from CDP-choline. It requires either magnesium or manganese ions as cofactors. A parallel Kennedy pathway forms phosphatidylethanolamine from ethanolamine. Phosphatidylethanolamines (PE) are a class of phospholipids that incorporate a phosphoric acid headgroup into a diacylglycerol backbone. They are the second most abundant phospholipid in eukaryotic cell membranes, and contrary to phosphatidylcholine, they are concentrated with phosphatidylserine in the cell membrane's inner leaflet. Phosphatidylethanolamine is also synthesized from phosphatidylserine at the mitochondrial inner membrane by phosphatidylserine decarboxylase. Phosphatidylserine, itself, is synthesized using a base-exchange reaction with phosphatidylcholine. This reaction is catalyzed by phosphatidylserine synthase which is located in the endoplasmic reticulum membrane.

References:
PMID 28978773, PMID 26121959, PMID 9851916, PMID 12758145